One subsystem of KBase model GCF_000265365.1, a genome-scale metabolic model of Alistipes finegoldii DSM 17242: 4 reactions and 7 genes.
The model file names no subsystems; reactions are grouped by the subsystem or pathway that their identifiers have in BiGG, VMH, KEGG or MetaCyc, so a group may be only a fragment of its pathway.

1. rxn02527, EC 1.1.1.-
   NADH + H+ + Butanal ⇌ NAD + n-Butanol  (cytosol)
   Genes: ALFI_RS11670

2. Acetoacetate:CoA ligase (AMP-forming), EC 6.2.1.16
   ATP + CoA + Acetoacetate → PPi + AMP + H+ + Acetoacetyl-CoA  (cytosol)
   Genes: ALFI_RS07565 and ALFI_RS12845 and ALFI_RS15545 and ALFI_RS01860

3. butanoyl-CoA:phosphate butanoyltransferase, EC 2.3.1.19
   Phosphate + Butyryl-CoA ⇌ CoA + Butanoylphosphate  (cytosol)
   Genes: ALFI_RS00650

4. ATP:butanoate 1-phosphotransferase, EC 2.7.2.7
   ATP + Butyrate ⇌ ADP + Butanoylphosphate  (cytosol)
   Genes: ALFI_RS00655

Genes: ALFI_RS11670, ALFI_RS07565, ALFI_RS12845, ALFI_RS15545, ALFI_RS01860, ALFI_RS00650, ALFI_RS00655

Subsystem: Butanoate metabolism